A KEGG organism pathway
Organism: Campylobacter lari CCUG 22395 (Prokaryotes > Bacteria > Campylobacterota > Campylobacter)
Genes are placed on KEGG's reference pathway by orthology. The organism may not use every step.

Reactions:
* UDP-N-acetyl-alpha-D-glucosamine => UDP-N-acetyl-3-(1-carboxyvinyl)-D-glucosamine. Phosphoenolpyruvate + UDP-N-acetyl-alpha-D-glucosamine <=> UDP-N-acetyl-3-(1-carboxyvinyl)-D-glucosamine + Orthophosphate (R00660, EC 2.5.1.7). Catalysed by UDP-N-acetylglucosamine 1-carboxyvinyltransferase: murA (UPTC4110_0757).
* UDP-N-acetyl-3-(1-carboxyvinyl)-D-glucosamine => UDP-N-acetylmuramate. UDP-N-acetylmuramate + NAD+ <=> UDP-N-acetyl-3-(1-carboxyvinyl)-D-glucosamine + NADH + H+ (R03191, EC 1.3.1.98). Catalysed by UDP-N-acetylmuramate dehydrogenase: murB (UPTC4110_0156).
* UDP-N-acetylmuramate => UDP-N-acetylmuramoyl-L-alanine. ATP + UDP-N-acetylmuramate + L-Alanine <=> ADP + Orthophosphate + UDP-N-acetylmuramoyl-L-alanine (R03193, EC 6.3.2.8). Catalysed by UDP-N-acetylmuramate--alanine ligase: murC (UPTC4110_1139).
* UDP-N-acetylmuramoyl-L-alanine => UDP-N-acetylmuramoyl-L-alanyl-D-glutamate. ATP + UDP-N-acetylmuramoyl-L-alanine + D-Glutamate <=> ADP + Orthophosphate + UDP-N-acetylmuramoyl-L-alanyl-D-glutamate (R02783, EC 6.3.2.9). Catalysed by UDP-N-acetylmuramoylalanine--D-glutamate ligase: murD (UPTC4110_0272).
* UDP-N-acetylmuramoyl-L-alanyl-gamma-D-glutamyl-L-lysine + D-Alanyl-D-alanine => UDPMurNAc(oyl-L-Ala-D-gamma-Glu-L-Lys-D-Ala-D-Ala). ATP + UDP-N-acetylmuramoyl-L-alanyl-gamma-D-glutamyl-L-lysine + D-Alanyl-D-alanine <=> ADP + Orthophosphate + UDPMurNAc(oyl-L-Ala-D-gamma-Glu-L-Lys-D-Ala-D-Ala) (R04573, EC 6.3.2.10). Catalysed by UDP-N-acetylmuramoyl-tripeptide--D-alanyl-D-alanine ligase: murF (UPTC4110_0648).
* UDPMurNAc(oyl-L-Ala-D-gamma-Glu-L-Lys-D-Ala-D-Ala) + di-trans,poly-cis-Undecaprenyl phosphate => MurAc(oyl-L-Ala-D-gamma-Glu-L-Lys-D-Ala-D-Ala)-diphospho-undecaprenol. UDPMurNAc(oyl-L-Ala-D-gamma-Glu-L-Lys-D-Ala-D-Ala) + di-trans,poly-cis-Undecaprenyl phosphate <=> UMP + MurAc(oyl-L-Ala-D-gamma-Glu-L-Lys-D-Ala-D-Ala)-diphospho-undecaprenol (R05629, EC 2.7.8.13). Catalysed by phospho-N-acetylmuramoyl-pentapeptide-transferase: mraY (UPTC4110_0273).
* MurAc(oyl-L-Ala-D-gamma-Glu-L-Lys-D-Ala-D-Ala)-diphospho-undecaprenol => Undecaprenyl-diphospho-N-acetylmuramoyl-(N-acetylglucosamine)-L-alanyl-gamma-D-glutamyl-L-lysyl-D-alanyl-D-alanine. MurAc(oyl-L-Ala-D-gamma-Glu-L-Lys-D-Ala-D-Ala)-diphospho-undecaprenol + UDP-N-acetyl-alpha-D-glucosamine <=> Undecaprenyl-diphospho-N-acetylmuramoyl-(N-acetylglucosamine)-L-alanyl-gamma-D-glutamyl-L-lysyl-D-alanyl-D-alanine + UDP (R05662, EC 2.4.1.227). Catalysed by UDP-N-acetylglucosamine--N-acetylmuramyl-(pentapeptide) pyrophosphoryl-undecaprenol N-acetylglucosamine transferase: murG (UPTC4110_0768).
* UDP-N-acetylmuramoyl-L-alanyl-D-glutamate => UDP-N-acetylmuramoyl-L-alanyl-gamma-D-glutamyl-meso-2,6-diaminopimelate. ATP + UDP-N-acetylmuramoyl-L-alanyl-D-glutamate + meso-2,6-Diaminoheptanedioate <=> ADP + Orthophosphate + UDP-N-acetylmuramoyl-L-alanyl-gamma-D-glutamyl-meso-2,6-diaminopimelate (R02788, EC 6.3.2.13). Catalysed by UDP-N-acetylmuramoyl-L-alanyl-D-glutamate--2,6-diaminopimelate ligase: murE (UPTC4110_0111).
* UDP-N-acetylmuramoyl-L-alanyl-gamma-D-glutamyl-meso-2,6-diaminopimelate + D-Alanyl-D-alanine => UDP-N-acetylmuramoyl-L-alanyl-D-glutamyl-6-carboxy-L-lysyl-D-alanyl-D-alanine. ATP + UDP-N-acetylmuramoyl-L-alanyl-gamma-D-glutamyl-meso-2,6-diaminopimelate + D-Alanyl-D-alanine <=> ADP + Orthophosphate + UDP-N-acetylmuramoyl-L-alanyl-D-glutamyl-6-carboxy-L-lysyl-D-alanyl-D-alanine (R04617, EC 6.3.2.10). Catalysed by UDP-N-acetylmuramoyl-tripeptide--D-alanyl-D-alanine ligase: murF.
* UDP-N-acetylmuramoyl-L-alanyl-D-glutamyl-6-carboxy-L-lysyl-D-alanyl-D-alanine + di-trans,poly-cis-Undecaprenyl phosphate => Undecaprenyl-diphospho-N-acetylmuramoyl-L-alanyl-D-glutamyl-meso-2,6-diaminopimeloyl-D-alanyl-D-alanine. UDP-N-acetylmuramoyl-L-alanyl-D-glutamyl-6-carboxy-L-lysyl-D-alanyl-D-alanine + di-trans,poly-cis-Undecaprenyl phosphate <=> UMP + Undecaprenyl-diphospho-N-acetylmuramoyl-L-alanyl-D-glutamyl-meso-2,6-diaminopimeloyl-D-alanyl-D-alanine (R05630, EC 2.7.8.13). Catalysed by phospho-N-acetylmuramoyl-pentapeptide-transferase: mraY.
* Undecaprenyl-diphospho-N-acetylmuramoyl-L-alanyl-D-glutamyl-meso-2,6-diaminopimeloyl-D-alanyl-D-alanine => Undecaprenyl-diphospho-N-acetylmuramoyl-(N-acetylglucosamine)-L-alanyl-D-glutamyl-meso-2,6-diaminopimeloyl-D-alanyl-D-alanine. Undecaprenyl-diphospho-N-acetylmuramoyl-L-alanyl-D-glutamyl-meso-2,6-diaminopimeloyl-D-alanyl-D-alanine + UDP-N-acetyl-alpha-D-glucosamine <=> Undecaprenyl-diphospho-N-acetylmuramoyl-(N-acetylglucosamine)-L-alanyl-D-glutamyl-meso-2,6-diaminopimeloyl-D-alanyl-D-alanine + UDP (R05032, EC 2.4.1.227). Catalysed by UDP-N-acetylglucosamine--N-acetylmuramyl-(pentapeptide) pyrophosphoryl-undecaprenol N-acetylglucosamine transferase: murG.
* UDP-N-acetyl-3-(1-carboxyvinyl)-D-glucosamine => UDP-N-acetylmuramate. UDP-N-acetylmuramate + NADP+ <=> UDP-N-acetyl-3-(1-carboxyvinyl)-D-glucosamine + NADPH + H+ (R03192, EC 1.3.1.98). Catalysed by UDP-N-acetylmuramate dehydrogenase: murB.
* D-Alanine <=> D-Alanyl-D-alanine. ATP + 2 D-Alanine <=> ADP + Orthophosphate + D-Alanyl-D-alanine (R01150, EC 6.3.2.4). Catalysed by D-alanine-D-alanine ligase: ddlA (UPTC4110_0645).
* trans,trans-Farnesyl diphosphate => di-trans,poly-cis-Undecaprenyl diphosphate. trans,trans-Farnesyl diphosphate + 8 Isopentenyl diphosphate <=> di-trans,poly-cis-Undecaprenyl diphosphate + 8 Diphosphate (R06447, EC 2.5.1.31). Catalysed by undecaprenyl diphosphate synthase: ispU (UPTC4110_0954).
* di-trans,poly-cis-Undecaprenyl diphosphate => di-trans,poly-cis-Undecaprenyl phosphate. di-trans,poly-cis-Undecaprenyl diphosphate + H2O <=> di-trans,poly-cis-Undecaprenyl phosphate + Orthophosphate (R05627, EC 3.6.1.27). Catalysed by undecaprenyl-diphosphatase: bacA (UPTC4110_0030).

Other genes on the map:
* pbpA (UPTC4110_1053): penicillin-binding protein 1A [K05366; EC 2.4.99.28, 3.4.16.4]
* pbpB (UPTC4110_1472): penicillin-binding protein 1C [K05367; EC 2.4.99.28]
* ftsW (UPTC4110_0600): cell division protein, FtsW/RodA/SpoVE family [K03588; EC 2.4.99.28]
* rodA (UPTC4110_0617): rod shape-determining protein [K05837; EC 2.4.99.28]
* mrdA (UPTC4110_0672): penicillin-binding protein 2 [K05515; EC 3.4.16.4]
* ftsI (UPTC4110_1046): cell division protein FtsI / penicillin-binding protein [K03587; EC 3.4.16.4]

This pathway is Peptidoglycan biosynthesis - Campylobacter lari CCUG 22395.
KEGG pathway clq00550
Class: Metabolism > Glycan biosynthesis and metabolism

Peptidoglycan is a macromolecule made of long aminosugar strands cross-linked by short peptides. It forms the cell wall in bacteria surrounding the cytoplasmic membrane. The glycan strands are typically comprised of repeating N-acetylglucosamine (GlcNAc) and N-acetylmuramic acid (MurNAc) disaccharides. Each MurNAc is linked to a peptide of three to five amino acid residues. Disaccharide subunits are first assembled on the cytoplasmic side of the bacterial membrane on a polyisoprenoid anchor (lipid I and II). Polymerization of disaccharide subunits by transglycosylases and cross-linking of glycan strands by transpeptidases occur on the other side of the membrane. Bacterial cell wall biosynthesis inhibitors form a major class of antibiotics.
